One subsystem of ecModel_batch (SysBioChalmers/EnzymeConstrained_humanModels), a genome-scale metabolic model of Homo sapiens: 319 reactions and 28 genes (part 3 of 3).

- 1.5288e-07 prot_Q99714 [extracellular] + pmet_HMR_6484 [mitochondria] => 9-carboxy-alpha-chromanol [mitochondria] + acetyl-CoA [mitochondria] + AMP [mitochondria] + H2O2 [mitochondria] + NADH [mitochondria] + PPi [mitochondria]. (No2), encoded by HSD17B10.
- 2.3837e-06 prot_P40939 [extracellular] + pmet_HMR_6484 [mitochondria] => 9-carboxy-alpha-chromanol [mitochondria] + acetyl-CoA [mitochondria] + AMP [mitochondria] + H2O2 [mitochondria] + NADH [mitochondria] + PPi [mitochondria]. (No3), encoded by HADHA.
- 12.8601 prot_O15254 [extracellular] + pmet_HMR_6484 [mitochondria] => 9-carboxy-alpha-chromanol [mitochondria] + acetyl-CoA [mitochondria] + AMP [mitochondria] + H2O2 [mitochondria] + NADH [mitochondria] + PPi [mitochondria]. (No4), encoded by ACOX3.
- 8.4175e-07 prot_O00154 [extracellular] + pmet_HMR_6484 [mitochondria] => 9-carboxy-alpha-chromanol [mitochondria] + acetyl-CoA [mitochondria] + AMP [mitochondria] + H2O2 [mitochondria] + NADH [mitochondria] + PPi [mitochondria]. (No5), encoded by ACOT7.
- 1.5964e-07 prot_O14734 [extracellular] + pmet_HMR_6484 [mitochondria] => 9-carboxy-alpha-chromanol [mitochondria] + acetyl-CoA [mitochondria] + AMP [mitochondria] + H2O2 [mitochondria] + NADH [mitochondria] + PPi [mitochondria]. (No6), encoded by ACOT8.
- 8.4175e-07 prot_P49753 [extracellular] + pmet_HMR_6484 [mitochondria] => 9-carboxy-alpha-chromanol [mitochondria] + acetyl-CoA [mitochondria] + AMP [mitochondria] + H2O2 [mitochondria] + NADH [mitochondria] + PPi [mitochondria]. (No7), encoded by ACOT2.
- 4.9017e-08 prot_P30084 [extracellular] + pmet_HMR_6484 [mitochondria] => 9-carboxy-alpha-chromanol [mitochondria] + acetyl-CoA [mitochondria] + AMP [mitochondria] + H2O2 [mitochondria] + NADH [mitochondria] + PPi [mitochondria]. (No8), encoded by ECHS1.
- 4.6296e-05 prot_Q6PCB7 [extracellular] + pmet_HMR_6484 [mitochondria] => 9-carboxy-alpha-chromanol [mitochondria] + acetyl-CoA [mitochondria] + AMP [mitochondria] + H2O2 [mitochondria] + NADH [mitochondria] + PPi [mitochondria]. (No9), encoded by SLC27A1.
- 1.4172e-06 prot_P51659 [extracellular] + pmet_HMR_6484 [mitochondria] => 9-carboxy-alpha-chromanol [mitochondria] + acetyl-CoA [mitochondria] + AMP [mitochondria] + H2O2 [mitochondria] + NADH [mitochondria] + PPi [mitochondria]. (No10), encoded by HSD17B4.
- 1.8769e-05 prot_P55084 [extracellular] + pmet_HMR_6484 [mitochondria] => 9-carboxy-alpha-chromanol [mitochondria] + acetyl-CoA [mitochondria] + AMP [mitochondria] + H2O2 [mitochondria] + NADH [mitochondria] + PPi [mitochondria]. (No11), encoded by HADHB.
- 1.5288e-07 prot_Q16836 [extracellular] + pmet_HMR_6484 [mitochondria] => 9-carboxy-alpha-chromanol [mitochondria] + acetyl-CoA [mitochondria] + AMP [mitochondria] + H2O2 [mitochondria] + NADH [mitochondria] + PPi [mitochondria]. (No12), encoded by HADH.
- 4.6296e-05 prot_Q5K4L6 [extracellular] + pmet_HMR_6484 [mitochondria] => 9-carboxy-alpha-chromanol [mitochondria] + acetyl-CoA [mitochondria] + AMP [mitochondria] + H2O2 [mitochondria] + NADH [mitochondria] + PPi [mitochondria]. (No13), encoded by SLC27A3.
- 4.6296e-05 prot_Q4L235 [extracellular] + pmet_HMR_6484 [mitochondria] => 9-carboxy-alpha-chromanol [mitochondria] + acetyl-CoA [mitochondria] + AMP [mitochondria] + H2O2 [mitochondria] + NADH [mitochondria] + PPi [mitochondria]. (No14), encoded by AASDH.
- 12.8601 prot_Q15067 [extracellular] + pmet_HMR_6484 [mitochondria] => 9-carboxy-alpha-chromanol [mitochondria] + acetyl-CoA [mitochondria] + AMP [mitochondria] + H2O2 [mitochondria] + NADH [mitochondria] + PPi [mitochondria]. (No15), encoded by ACOX1.
- 4.6296e-05 prot_Q96CM8 [extracellular] + pmet_HMR_6484 [mitochondria] => 9-carboxy-alpha-chromanol [mitochondria] + acetyl-CoA [mitochondria] + AMP [mitochondria] + H2O2 [mitochondria] + NADH [mitochondria] + PPi [mitochondria]. (No16), encoded by ACSF2.
- 4.6296e-05 prot_Q6P1M0 [extracellular] + pmet_HMR_6484 [mitochondria] => 9-carboxy-alpha-chromanol [mitochondria] + acetyl-CoA [mitochondria] + AMP [mitochondria] + H2O2 [mitochondria] + NADH [mitochondria] + PPi [mitochondria]. (No17), encoded by SLC27A4.
- 1.8769e-05 prot_P42765 [extracellular] + pmet_HMR_6484 [mitochondria] => 9-carboxy-alpha-chromanol [mitochondria] + acetyl-CoA [mitochondria] + AMP [mitochondria] + H2O2 [mitochondria] + NADH [mitochondria] + PPi [mitochondria]. (No18), encoded by ACAA2.
- 4.6296e-05 prot_Q4G176 [extracellular] + pmet_HMR_6484 [mitochondria] => 9-carboxy-alpha-chromanol [mitochondria] + acetyl-CoA [mitochondria] + AMP [mitochondria] + H2O2 [mitochondria] + NADH [mitochondria] + PPi [mitochondria]. (No19), encoded by ACSF3.
- 8.4175e-07 prot_Q8N9L9 [extracellular] + pmet_HMR_6484 [mitochondria] => 9-carboxy-alpha-chromanol [mitochondria] + acetyl-CoA [mitochondria] + AMP [mitochondria] + H2O2 [mitochondria] + NADH [mitochondria] + PPi [mitochondria]. (No20), encoded by ACOT4.
- 4.5612e-06 prot_Q9UHK6 [extracellular] + pmet_HMR_6484 [mitochondria] => 9-carboxy-alpha-chromanol [mitochondria] + acetyl-CoA [mitochondria] + AMP [mitochondria] + H2O2 [mitochondria] + NADH [mitochondria] + PPi [mitochondria]. (No21), encoded by AMACR.
- alpha-tocotrienol [cytosol] + H+ [cytosol] + NADPH [cytosol] + O2 [cytosol] + 0.0006065 prot_Q9HBI6 [extracellular] => 13-hydroxy-alpha-tocotrienol [cytosol] + H2O [cytosol] + NADP+ [cytosol]. (No1), encoded by CYP4F11.
- 13-hydroxy-alpha-tocotrienol [cytosol] + NADPH [cytosol] + O2 [cytosol] + 0.0006065 prot_Q9HBI6 [extracellular] => 13-carboxy-alpha-tocotrienol [cytosol] + H+ [cytosol] + H2O [cytosol] + NADP+ [cytosol]. (No1), encoded by CYP4F11.
- 13-carboxy-alpha-tocotrienol + ATP + CoA + 3 H+ + H2O + NAD+ + O2 => pmet_HMR_6432 in the mitochondria. (arm), encoded by ACAA1 or HSD17B10 or HADHA or ACOX3 or ACOT7 or ACOT8 or ACOT2 or ECHS1 or SLC27A1 or HSD17B4 or HADHB or HADH or SLC27A3 or AASDH or ACOX1 or ACSF2 or SLC27A4 or ACAA2 or ACSF3 or ACOT4 or AMACR.
- 1.8769e-05 prot_P09110 [extracellular] + pmet_HMR_6432 [mitochondria] => 11-carboxy-alpha-tocotrienol [mitochondria] + AMP [mitochondria] + H2O2 [mitochondria] + NADH [mitochondria] + PPi [mitochondria] + propanoyl-CoA [mitochondria]. (No1), encoded by ACAA1.
- 11-carboxy-alpha-tocotrienol + ATP + CoA + H+ + H2O + NAD+ + O2 => pmet_HMR_6433 in the mitochondria. (arm), encoded by ACAA1 or HSD17B10 or HADHA or ACOX3 or ACOT7 or ACOT8 or DECR1 or ACOT2 or ECHS1 or SLC27A1 or HSD17B4 or HADHB or HADH or SLC27A3 or AASDH or ACOX1 or ACSF2 or SLC27A4 or ACAA2 or ECI1 or ACSF3 or ACOT4 or ECI2 or AMACR or DECR2.
- 1.8769e-05 prot_P09110 [extracellular] + pmet_HMR_6433 [mitochondria] => 9-carboxy-alpha-tocotrienol [mitochondria] + acetyl-CoA [mitochondria] + AMP [mitochondria] + H2O2 [mitochondria] + NADH [mitochondria] + PPi [mitochondria]. (No1), encoded by ACAA1.
- 9-carboxy-alpha-tocotrienol + ATP + CoA + 3 H+ + H2O + NAD+ + O2 => 7-carboxy-alpha-tocotrienol + AMP + H2O2 + NADH + PPi + propanoyl-CoA in the mitochondria. HMR_6434, no gene assigned.
- 7-carboxy-alpha-tocotrienol + ATP + CoA + 3 H+ + H2O + NAD+ + O2 => pmet_HMR_6435 in the mitochondria. (arm), encoded by ACAA1 or HSD17B10 or HADHA or ACOX3 or ACOT7 or ACOT8 or DECR1 or ACOT2 or ECHS1 or SLC27A1 or HSD17B4 or HADHB or HADH or SLC27A3 or AASDH or ACOX1 or ACSF2 or SLC27A4 or ACAA2 or ECI1 or ACSF3 or ACOT4 or ECI2 or AMACR or DECR2.
- 1.8769e-05 prot_P09110 [extracellular] + pmet_HMR_6435 [mitochondria] => 5-carboxy-alpha-chromanol [mitochondria] + acetyl-CoA [mitochondria] + AMP [mitochondria] + H2O2 [mitochondria] + NADH [mitochondria] + PPi [mitochondria]. (No1), encoded by ACAA1.
- 1.5288e-07 prot_Q99714 [extracellular] + pmet_HMR_6435 [mitochondria] => 5-carboxy-alpha-chromanol [mitochondria] + acetyl-CoA [mitochondria] + AMP [mitochondria] + H2O2 [mitochondria] + NADH [mitochondria] + PPi [mitochondria]. (No2), encoded by HSD17B10.
- 2.3837e-06 prot_P40939 [extracellular] + pmet_HMR_6435 [mitochondria] => 5-carboxy-alpha-chromanol [mitochondria] + acetyl-CoA [mitochondria] + AMP [mitochondria] + H2O2 [mitochondria] + NADH [mitochondria] + PPi [mitochondria]. (No3), encoded by HADHA.
- 12.8601 prot_O15254 [extracellular] + pmet_HMR_6435 [mitochondria] => 5-carboxy-alpha-chromanol [mitochondria] + acetyl-CoA [mitochondria] + AMP [mitochondria] + H2O2 [mitochondria] + NADH [mitochondria] + PPi [mitochondria]. (No4), encoded by ACOX3.
- 8.4175e-07 prot_O00154 [extracellular] + pmet_HMR_6435 [mitochondria] => 5-carboxy-alpha-chromanol [mitochondria] + acetyl-CoA [mitochondria] + AMP [mitochondria] + H2O2 [mitochondria] + NADH [mitochondria] + PPi [mitochondria]. (No5), encoded by ACOT7.
- 1.5964e-07 prot_O14734 [extracellular] + pmet_HMR_6435 [mitochondria] => 5-carboxy-alpha-chromanol [mitochondria] + acetyl-CoA [mitochondria] + AMP [mitochondria] + H2O2 [mitochondria] + NADH [mitochondria] + PPi [mitochondria]. (No6), encoded by ACOT8.
- 6.4094e-05 prot_Q16698 [extracellular] + pmet_HMR_6435 [mitochondria] => 5-carboxy-alpha-chromanol [mitochondria] + acetyl-CoA [mitochondria] + AMP [mitochondria] + H2O2 [mitochondria] + NADH [mitochondria] + PPi [mitochondria]. (No7), encoded by DECR1.
- 8.4175e-07 prot_P49753 [extracellular] + pmet_HMR_6435 [mitochondria] => 5-carboxy-alpha-chromanol [mitochondria] + acetyl-CoA [mitochondria] + AMP [mitochondria] + H2O2 [mitochondria] + NADH [mitochondria] + PPi [mitochondria]. (No8), encoded by ACOT2.
- 4.9017e-08 prot_P30084 [extracellular] + pmet_HMR_6435 [mitochondria] => 5-carboxy-alpha-chromanol [mitochondria] + acetyl-CoA [mitochondria] + AMP [mitochondria] + H2O2 [mitochondria] + NADH [mitochondria] + PPi [mitochondria]. (No9), encoded by ECHS1.
- 4.6296e-05 prot_Q6PCB7 [extracellular] + pmet_HMR_6435 [mitochondria] => 5-carboxy-alpha-chromanol [mitochondria] + acetyl-CoA [mitochondria] + AMP [mitochondria] + H2O2 [mitochondria] + NADH [mitochondria] + PPi [mitochondria]. (No10), encoded by SLC27A1.
- 1.4172e-06 prot_P51659 [extracellular] + pmet_HMR_6435 [mitochondria] => 5-carboxy-alpha-chromanol [mitochondria] + acetyl-CoA [mitochondria] + AMP [mitochondria] + H2O2 [mitochondria] + NADH [mitochondria] + PPi [mitochondria]. (No11), encoded by HSD17B4.
- 1.8769e-05 prot_P55084 [extracellular] + pmet_HMR_6435 [mitochondria] => 5-carboxy-alpha-chromanol [mitochondria] + acetyl-CoA [mitochondria] + AMP [mitochondria] + H2O2 [mitochondria] + NADH [mitochondria] + PPi [mitochondria]. (No12), encoded by HADHB.
- 1.5288e-07 prot_Q16836 [extracellular] + pmet_HMR_6435 [mitochondria] => 5-carboxy-alpha-chromanol [mitochondria] + acetyl-CoA [mitochondria] + AMP [mitochondria] + H2O2 [mitochondria] + NADH [mitochondria] + PPi [mitochondria]. (No13), encoded by HADH.
- 4.6296e-05 prot_Q5K4L6 [extracellular] + pmet_HMR_6435 [mitochondria] => 5-carboxy-alpha-chromanol [mitochondria] + acetyl-CoA [mitochondria] + AMP [mitochondria] + H2O2 [mitochondria] + NADH [mitochondria] + PPi [mitochondria]. (No14), encoded by SLC27A3.
- 4.6296e-05 prot_Q4L235 [extracellular] + pmet_HMR_6435 [mitochondria] => 5-carboxy-alpha-chromanol [mitochondria] + acetyl-CoA [mitochondria] + AMP [mitochondria] + H2O2 [mitochondria] + NADH [mitochondria] + PPi [mitochondria]. (No15), encoded by AASDH.
- 12.8601 prot_Q15067 [extracellular] + pmet_HMR_6435 [mitochondria] => 5-carboxy-alpha-chromanol [mitochondria] + acetyl-CoA [mitochondria] + AMP [mitochondria] + H2O2 [mitochondria] + NADH [mitochondria] + PPi [mitochondria]. (No16), encoded by ACOX1.
- 4.6296e-05 prot_Q96CM8 [extracellular] + pmet_HMR_6435 [mitochondria] => 5-carboxy-alpha-chromanol [mitochondria] + acetyl-CoA [mitochondria] + AMP [mitochondria] + H2O2 [mitochondria] + NADH [mitochondria] + PPi [mitochondria]. (No17), encoded by ACSF2.
- 4.6296e-05 prot_Q6P1M0 [extracellular] + pmet_HMR_6435 [mitochondria] => 5-carboxy-alpha-chromanol [mitochondria] + acetyl-CoA [mitochondria] + AMP [mitochondria] + H2O2 [mitochondria] + NADH [mitochondria] + PPi [mitochondria]. (No18), encoded by SLC27A4.
- 1.8769e-05 prot_P42765 [extracellular] + pmet_HMR_6435 [mitochondria] => 5-carboxy-alpha-chromanol [mitochondria] + acetyl-CoA [mitochondria] + AMP [mitochondria] + H2O2 [mitochondria] + NADH [mitochondria] + PPi [mitochondria]. (No19), encoded by ACAA2.
- 1.0175e-05 prot_P42126 [extracellular] + pmet_HMR_6435 [mitochondria] => 5-carboxy-alpha-chromanol [mitochondria] + acetyl-CoA [mitochondria] + AMP [mitochondria] + H2O2 [mitochondria] + NADH [mitochondria] + PPi [mitochondria]. (No20), encoded by ECI1.
- 4.6296e-05 prot_Q4G176 [extracellular] + pmet_HMR_6435 [mitochondria] => 5-carboxy-alpha-chromanol [mitochondria] + acetyl-CoA [mitochondria] + AMP [mitochondria] + H2O2 [mitochondria] + NADH [mitochondria] + PPi [mitochondria]. (No21), encoded by ACSF3.
- 8.4175e-07 prot_Q8N9L9 [extracellular] + pmet_HMR_6435 [mitochondria] => 5-carboxy-alpha-chromanol [mitochondria] + acetyl-CoA [mitochondria] + AMP [mitochondria] + H2O2 [mitochondria] + NADH [mitochondria] + PPi [mitochondria]. (No22), encoded by ACOT4.
- 1.0175e-05 prot_O75521 [extracellular] + pmet_HMR_6435 [mitochondria] => 5-carboxy-alpha-chromanol [mitochondria] + acetyl-CoA [mitochondria] + AMP [mitochondria] + H2O2 [mitochondria] + NADH [mitochondria] + PPi [mitochondria]. (No23), encoded by ECI2.
- 4.5612e-06 prot_Q9UHK6 [extracellular] + pmet_HMR_6435 [mitochondria] => 5-carboxy-alpha-chromanol [mitochondria] + acetyl-CoA [mitochondria] + AMP [mitochondria] + H2O2 [mitochondria] + NADH [mitochondria] + PPi [mitochondria]. (No24), encoded by AMACR.
- 6.4094e-05 prot_Q9NUI1 [extracellular] + pmet_HMR_6435 [mitochondria] => 5-carboxy-alpha-chromanol [mitochondria] + acetyl-CoA [mitochondria] + AMP [mitochondria] + H2O2 [mitochondria] + NADH [mitochondria] + PPi [mitochondria]. (No25), encoded by DECR2.
- 1.5288e-07 prot_Q99714 [extracellular] + pmet_HMR_6433 [mitochondria] => 9-carboxy-alpha-tocotrienol [mitochondria] + acetyl-CoA [mitochondria] + AMP [mitochondria] + H2O2 [mitochondria] + NADH [mitochondria] + PPi [mitochondria]. (No2), encoded by HSD17B10.
- 2.3837e-06 prot_P40939 [extracellular] + pmet_HMR_6433 [mitochondria] => 9-carboxy-alpha-tocotrienol [mitochondria] + acetyl-CoA [mitochondria] + AMP [mitochondria] + H2O2 [mitochondria] + NADH [mitochondria] + PPi [mitochondria]. (No3), encoded by HADHA.
- 12.8601 prot_O15254 [extracellular] + pmet_HMR_6433 [mitochondria] => 9-carboxy-alpha-tocotrienol [mitochondria] + acetyl-CoA [mitochondria] + AMP [mitochondria] + H2O2 [mitochondria] + NADH [mitochondria] + PPi [mitochondria]. (No4), encoded by ACOX3.
- 8.4175e-07 prot_O00154 [extracellular] + pmet_HMR_6433 [mitochondria] => 9-carboxy-alpha-tocotrienol [mitochondria] + acetyl-CoA [mitochondria] + AMP [mitochondria] + H2O2 [mitochondria] + NADH [mitochondria] + PPi [mitochondria]. (No5), encoded by ACOT7.
- 1.5964e-07 prot_O14734 [extracellular] + pmet_HMR_6433 [mitochondria] => 9-carboxy-alpha-tocotrienol [mitochondria] + acetyl-CoA [mitochondria] + AMP [mitochondria] + H2O2 [mitochondria] + NADH [mitochondria] + PPi [mitochondria]. (No6), encoded by ACOT8.
- 6.4094e-05 prot_Q16698 [extracellular] + pmet_HMR_6433 [mitochondria] => 9-carboxy-alpha-tocotrienol [mitochondria] + acetyl-CoA [mitochondria] + AMP [mitochondria] + H2O2 [mitochondria] + NADH [mitochondria] + PPi [mitochondria]. (No7), encoded by DECR1.
- 8.4175e-07 prot_P49753 [extracellular] + pmet_HMR_6433 [mitochondria] => 9-carboxy-alpha-tocotrienol [mitochondria] + acetyl-CoA [mitochondria] + AMP [mitochondria] + H2O2 [mitochondria] + NADH [mitochondria] + PPi [mitochondria]. (No8), encoded by ACOT2.
- 4.9017e-08 prot_P30084 [extracellular] + pmet_HMR_6433 [mitochondria] => 9-carboxy-alpha-tocotrienol [mitochondria] + acetyl-CoA [mitochondria] + AMP [mitochondria] + H2O2 [mitochondria] + NADH [mitochondria] + PPi [mitochondria]. (No9), encoded by ECHS1.
- 4.6296e-05 prot_Q6PCB7 [extracellular] + pmet_HMR_6433 [mitochondria] => 9-carboxy-alpha-tocotrienol [mitochondria] + acetyl-CoA [mitochondria] + AMP [mitochondria] + H2O2 [mitochondria] + NADH [mitochondria] + PPi [mitochondria]. (No10), encoded by SLC27A1.
- 1.4172e-06 prot_P51659 [extracellular] + pmet_HMR_6433 [mitochondria] => 9-carboxy-alpha-tocotrienol [mitochondria] + acetyl-CoA [mitochondria] + AMP [mitochondria] + H2O2 [mitochondria] + NADH [mitochondria] + PPi [mitochondria]. (No11), encoded by HSD17B4.
- 1.8769e-05 prot_P55084 [extracellular] + pmet_HMR_6433 [mitochondria] => 9-carboxy-alpha-tocotrienol [mitochondria] + acetyl-CoA [mitochondria] + AMP [mitochondria] + H2O2 [mitochondria] + NADH [mitochondria] + PPi [mitochondria]. (No12), encoded by HADHB.
- 1.5288e-07 prot_Q16836 [extracellular] + pmet_HMR_6433 [mitochondria] => 9-carboxy-alpha-tocotrienol [mitochondria] + acetyl-CoA [mitochondria] + AMP [mitochondria] + H2O2 [mitochondria] + NADH [mitochondria] + PPi [mitochondria]. (No13), encoded by HADH.
- 4.6296e-05 prot_Q5K4L6 [extracellular] + pmet_HMR_6433 [mitochondria] => 9-carboxy-alpha-tocotrienol [mitochondria] + acetyl-CoA [mitochondria] + AMP [mitochondria] + H2O2 [mitochondria] + NADH [mitochondria] + PPi [mitochondria]. (No14), encoded by SLC27A3.
- 4.6296e-05 prot_Q4L235 [extracellular] + pmet_HMR_6433 [mitochondria] => 9-carboxy-alpha-tocotrienol [mitochondria] + acetyl-CoA [mitochondria] + AMP [mitochondria] + H2O2 [mitochondria] + NADH [mitochondria] + PPi [mitochondria]. (No15), encoded by AASDH.
- 12.8601 prot_Q15067 [extracellular] + pmet_HMR_6433 [mitochondria] => 9-carboxy-alpha-tocotrienol [mitochondria] + acetyl-CoA [mitochondria] + AMP [mitochondria] + H2O2 [mitochondria] + NADH [mitochondria] + PPi [mitochondria]. (No16), encoded by ACOX1.
- 4.6296e-05 prot_Q96CM8 [extracellular] + pmet_HMR_6433 [mitochondria] => 9-carboxy-alpha-tocotrienol [mitochondria] + acetyl-CoA [mitochondria] + AMP [mitochondria] + H2O2 [mitochondria] + NADH [mitochondria] + PPi [mitochondria]. (No17), encoded by ACSF2.
- 4.6296e-05 prot_Q6P1M0 [extracellular] + pmet_HMR_6433 [mitochondria] => 9-carboxy-alpha-tocotrienol [mitochondria] + acetyl-CoA [mitochondria] + AMP [mitochondria] + H2O2 [mitochondria] + NADH [mitochondria] + PPi [mitochondria]. (No18), encoded by SLC27A4.
- 1.8769e-05 prot_P42765 [extracellular] + pmet_HMR_6433 [mitochondria] => 9-carboxy-alpha-tocotrienol [mitochondria] + acetyl-CoA [mitochondria] + AMP [mitochondria] + H2O2 [mitochondria] + NADH [mitochondria] + PPi [mitochondria]. (No19), encoded by ACAA2.
- 1.0175e-05 prot_P42126 [extracellular] + pmet_HMR_6433 [mitochondria] => 9-carboxy-alpha-tocotrienol [mitochondria] + acetyl-CoA [mitochondria] + AMP [mitochondria] + H2O2 [mitochondria] + NADH [mitochondria] + PPi [mitochondria]. (No20), encoded by ECI1.
- 4.6296e-05 prot_Q4G176 [extracellular] + pmet_HMR_6433 [mitochondria] => 9-carboxy-alpha-tocotrienol [mitochondria] + acetyl-CoA [mitochondria] + AMP [mitochondria] + H2O2 [mitochondria] + NADH [mitochondria] + PPi [mitochondria]. (No21), encoded by ACSF3.
- 8.4175e-07 prot_Q8N9L9 [extracellular] + pmet_HMR_6433 [mitochondria] => 9-carboxy-alpha-tocotrienol [mitochondria] + acetyl-CoA [mitochondria] + AMP [mitochondria] + H2O2 [mitochondria] + NADH [mitochondria] + PPi [mitochondria]. (No22), encoded by ACOT4.
- 1.0175e-05 prot_O75521 [extracellular] + pmet_HMR_6433 [mitochondria] => 9-carboxy-alpha-tocotrienol [mitochondria] + acetyl-CoA [mitochondria] + AMP [mitochondria] + H2O2 [mitochondria] + NADH [mitochondria] + PPi [mitochondria]. (No23), encoded by ECI2.
- 4.5612e-06 prot_Q9UHK6 [extracellular] + pmet_HMR_6433 [mitochondria] => 9-carboxy-alpha-tocotrienol [mitochondria] + acetyl-CoA [mitochondria] + AMP [mitochondria] + H2O2 [mitochondria] + NADH [mitochondria] + PPi [mitochondria]. (No24), encoded by AMACR.
- 6.4094e-05 prot_Q9NUI1 [extracellular] + pmet_HMR_6433 [mitochondria] => 9-carboxy-alpha-tocotrienol [mitochondria] + acetyl-CoA [mitochondria] + AMP [mitochondria] + H2O2 [mitochondria] + NADH [mitochondria] + PPi [mitochondria]. (No25), encoded by DECR2.
- 1.5288e-07 prot_Q99714 [extracellular] + pmet_HMR_6432 [mitochondria] => 11-carboxy-alpha-tocotrienol [mitochondria] + AMP [mitochondria] + H2O2 [mitochondria] + NADH [mitochondria] + PPi [mitochondria] + propanoyl-CoA [mitochondria]. (No2), encoded by HSD17B10.
- 2.3837e-06 prot_P40939 [extracellular] + pmet_HMR_6432 [mitochondria] => 11-carboxy-alpha-tocotrienol [mitochondria] + AMP [mitochondria] + H2O2 [mitochondria] + NADH [mitochondria] + PPi [mitochondria] + propanoyl-CoA [mitochondria]. (No3), encoded by HADHA.
- 12.8601 prot_O15254 [extracellular] + pmet_HMR_6432 [mitochondria] => 11-carboxy-alpha-tocotrienol [mitochondria] + AMP [mitochondria] + H2O2 [mitochondria] + NADH [mitochondria] + PPi [mitochondria] + propanoyl-CoA [mitochondria]. (No4), encoded by ACOX3.
- 8.4175e-07 prot_O00154 [extracellular] + pmet_HMR_6432 [mitochondria] => 11-carboxy-alpha-tocotrienol [mitochondria] + AMP [mitochondria] + H2O2 [mitochondria] + NADH [mitochondria] + PPi [mitochondria] + propanoyl-CoA [mitochondria]. (No5), encoded by ACOT7.
- 1.5964e-07 prot_O14734 [extracellular] + pmet_HMR_6432 [mitochondria] => 11-carboxy-alpha-tocotrienol [mitochondria] + AMP [mitochondria] + H2O2 [mitochondria] + NADH [mitochondria] + PPi [mitochondria] + propanoyl-CoA [mitochondria]. (No6), encoded by ACOT8.
- 8.4175e-07 prot_P49753 [extracellular] + pmet_HMR_6432 [mitochondria] => 11-carboxy-alpha-tocotrienol [mitochondria] + AMP [mitochondria] + H2O2 [mitochondria] + NADH [mitochondria] + PPi [mitochondria] + propanoyl-CoA [mitochondria]. (No7), encoded by ACOT2.
- 4.9017e-08 prot_P30084 [extracellular] + pmet_HMR_6432 [mitochondria] => 11-carboxy-alpha-tocotrienol [mitochondria] + AMP [mitochondria] + H2O2 [mitochondria] + NADH [mitochondria] + PPi [mitochondria] + propanoyl-CoA [mitochondria]. (No8), encoded by ECHS1.
- 4.6296e-05 prot_Q6PCB7 [extracellular] + pmet_HMR_6432 [mitochondria] => 11-carboxy-alpha-tocotrienol [mitochondria] + AMP [mitochondria] + H2O2 [mitochondria] + NADH [mitochondria] + PPi [mitochondria] + propanoyl-CoA [mitochondria]. (No9), encoded by SLC27A1.
- 1.4172e-06 prot_P51659 [extracellular] + pmet_HMR_6432 [mitochondria] => 11-carboxy-alpha-tocotrienol [mitochondria] + AMP [mitochondria] + H2O2 [mitochondria] + NADH [mitochondria] + PPi [mitochondria] + propanoyl-CoA [mitochondria]. (No10), encoded by HSD17B4.
- 1.8769e-05 prot_P55084 [extracellular] + pmet_HMR_6432 [mitochondria] => 11-carboxy-alpha-tocotrienol [mitochondria] + AMP [mitochondria] + H2O2 [mitochondria] + NADH [mitochondria] + PPi [mitochondria] + propanoyl-CoA [mitochondria]. (No11), encoded by HADHB.
- 1.5288e-07 prot_Q16836 [extracellular] + pmet_HMR_6432 [mitochondria] => 11-carboxy-alpha-tocotrienol [mitochondria] + AMP [mitochondria] + H2O2 [mitochondria] + NADH [mitochondria] + PPi [mitochondria] + propanoyl-CoA [mitochondria]. (No12), encoded by HADH.
- 4.6296e-05 prot_Q5K4L6 [extracellular] + pmet_HMR_6432 [mitochondria] => 11-carboxy-alpha-tocotrienol [mitochondria] + AMP [mitochondria] + H2O2 [mitochondria] + NADH [mitochondria] + PPi [mitochondria] + propanoyl-CoA [mitochondria]. (No13), encoded by SLC27A3.
- 4.6296e-05 prot_Q4L235 [extracellular] + pmet_HMR_6432 [mitochondria] => 11-carboxy-alpha-tocotrienol [mitochondria] + AMP [mitochondria] + H2O2 [mitochondria] + NADH [mitochondria] + PPi [mitochondria] + propanoyl-CoA [mitochondria]. (No14), encoded by AASDH.
- 12.8601 prot_Q15067 [extracellular] + pmet_HMR_6432 [mitochondria] => 11-carboxy-alpha-tocotrienol [mitochondria] + AMP [mitochondria] + H2O2 [mitochondria] + NADH [mitochondria] + PPi [mitochondria] + propanoyl-CoA [mitochondria]. (No15), encoded by ACOX1.
- 4.6296e-05 prot_Q96CM8 [extracellular] + pmet_HMR_6432 [mitochondria] => 11-carboxy-alpha-tocotrienol [mitochondria] + AMP [mitochondria] + H2O2 [mitochondria] + NADH [mitochondria] + PPi [mitochondria] + propanoyl-CoA [mitochondria]. (No16), encoded by ACSF2.
- 4.6296e-05 prot_Q6P1M0 [extracellular] + pmet_HMR_6432 [mitochondria] => 11-carboxy-alpha-tocotrienol [mitochondria] + AMP [mitochondria] + H2O2 [mitochondria] + NADH [mitochondria] + PPi [mitochondria] + propanoyl-CoA [mitochondria]. (No17), encoded by SLC27A4.
- 1.8769e-05 prot_P42765 [extracellular] + pmet_HMR_6432 [mitochondria] => 11-carboxy-alpha-tocotrienol [mitochondria] + AMP [mitochondria] + H2O2 [mitochondria] + NADH [mitochondria] + PPi [mitochondria] + propanoyl-CoA [mitochondria]. (No18), encoded by ACAA2.
- 4.6296e-05 prot_Q4G176 [extracellular] + pmet_HMR_6432 [mitochondria] => 11-carboxy-alpha-tocotrienol [mitochondria] + AMP [mitochondria] + H2O2 [mitochondria] + NADH [mitochondria] + PPi [mitochondria] + propanoyl-CoA [mitochondria]. (No19), encoded by ACSF3.
- 8.4175e-07 prot_Q8N9L9 [extracellular] + pmet_HMR_6432 [mitochondria] => 11-carboxy-alpha-tocotrienol [mitochondria] + AMP [mitochondria] + H2O2 [mitochondria] + NADH [mitochondria] + PPi [mitochondria] + propanoyl-CoA [mitochondria]. (No20), encoded by ACOT4.
- 4.5612e-06 prot_Q9UHK6 [extracellular] + pmet_HMR_6432 [mitochondria] => 11-carboxy-alpha-tocotrienol [mitochondria] + AMP [mitochondria] + H2O2 [mitochondria] + NADH [mitochondria] + PPi [mitochondria] + propanoyl-CoA [mitochondria]. (No21), encoded by AMACR.
- gamma-tocotrienol [cytosol] + H+ [cytosol] + NADPH [cytosol] + O2 [cytosol] + 0.0006065 prot_Q9HBI6 [extracellular] => 13-hydroxy-gamma-tocotrienol [cytosol] + H2O [cytosol] + NADP+ [cytosol]. (No1), encoded by CYP4F11.
- 13-hydroxy-gamma-tocotrienol [cytosol] + NADPH [cytosol] + O2 [cytosol] + 0.0006065 prot_Q9HBI6 [extracellular] => 13-carboxy-gamma-tocotrienol [cytosol] + H+ [cytosol] + H2O [cytosol] + NADP+ [cytosol]. (No1), encoded by CYP4F11.
- gamma-tocopherol [cytosol] + H+ [cytosol] + NADPH [cytosol] + O2 [cytosol] + 0.0006065 prot_Q9HBI6 [extracellular] => 13-hydroxy-gamma-tocopherol [cytosol] + H2O [cytosol] + NADP+ [cytosol]. (No1), encoded by CYP4F11.
- 13-hydroxy-gamma-tocopherol [cytosol] + NADPH [cytosol] + O2 [cytosol] + 0.0006065 prot_Q9HBI6 [extracellular] => 13-carboxy-gamma-tocopherol [cytosol] + H+ [cytosol] + H2O [cytosol] + NADP+ [cytosol]. (No1), encoded by CYP4F11.
- alpha-tocopherol [cytosol] + H+ [cytosol] + NADPH [cytosol] + O2 [cytosol] + 0.0006065 prot_Q9HBI6 [extracellular] => 13-hydroxy-alpha-tocopherol [cytosol] + H2O [cytosol] + NADP+ [cytosol]. (No1), encoded by CYP4F11.
- 13-hydroxy-alpha-tocopherol [cytosol] + NADPH [cytosol] + O2 [cytosol] + 0.0006065 prot_Q9HBI6 [extracellular] => 13-carboxy-alpha-tocopherol [cytosol] + H+ [cytosol] + H2O [cytosol] + NADP+ [cytosol]. (No1), encoded by CYP4F11.
- gamma-CEHC-glucuronide [cytosol] + H2O [cytosol] + 1.0064e-06 prot_P08236 [extracellular] => gamma-carboxyethyl-hydroxychroman [cytosol] + glucuronate [cytosol] + H+ [cytosol]. (No1), encoded by GUSB.
- gamma-carboxyethyl-hydroxychroman [cytosol] + glucuronate [cytosol] + H+ [cytosol] + 1.0064e-06 prot_P08236 [extracellular] => gamma-CEHC-glucuronide [cytosol] + H2O [cytosol]. (reversible) (No1), encoded by GUSB.
- 3-carboxy-alpha-chromanol [cytosol] + UDP-glucuronate [cytosol] + 1.9399e-07 prot_P19224 [extracellular] => alpha-CEHC-glucuronide [cytosol] + UDP [cytosol]. (No1), encoded by UGT1A6.
- alpha-CEHC-glucuronide [cytosol] + H2O [cytosol] + 1.0064e-06 prot_P08236 [extracellular] => 3-carboxy-alpha-chromanol [cytosol] + glucuronate [cytosol] + H+ [cytosol]. (No1), encoded by GUSB.

Subsystem: Vitamin E metabolism